PlantCoreMetabolism v1.3.0 (cropsinsilico/tissue-specific-FBA-models): pyrimidineribonucleotidesinterconversion
Organism: Zea mays
5 reactions and 9 genes.

1. CDPKIN-RXN:NIL (CDPKIN_RXN_m), EC 2.7.4.6
   0.1 H+ + 0.79 CDP + 0.1 aATP + 0.21 CDP + 0.9 ATP → 0.79 CTP + 0.8 ADP + 0.21 CTP + 0.2 aADP  (mitochondrion)
   Genes: Zm00001d023833 or Zm00001d029968

2. UDPKIN-RXN:NIL (UDPKIN_RXN_c), EC 2.7.4.6
   0.5 aUDP + 0.15 H+ + 0.35 aATP + 0.65 ATP + 0.5 UDP ⇌ 0.5 aADP + 0.5 aUTP + 0.5 UTP + 0.5 ADP  (cytoplasm)
   Genes: Zm00001d029968 or Zm00001d023833

3. CDPKIN-RXN:NIL (CDPKIN_RXN_p), EC 2.7.4.6
   0.8 ADP + 0.79 CTP + 0.21 CTP + 0.2 aADP ⇌ 0.1 H+ + 0.9 ATP + 0.21 CDP + 0.1 aATP + 0.79 CDP  (plastid)
   Genes: Zm00001d023833 or Zm00001d029968

4. CTPSYN-RXN:CTP synthetase (CTPSYN_RXN_p), EC 6.3.4.2
   0.82 UTP + 0.18 UTP + 0.1 aATP + 0.9 ATP + L-Glutamine + H2O → 0.8 ADP + 0.79 CTP + L-Glutamate + 0.21 CTP + Pi + 3.51 H+ + 0.2 aADP  (plastid)
   Genes: Zm00001d011357 or Zm00001d044488 or Zm00001d039081 or Zm00001d009631 or Zm00001d044024 or Zm00001d041620 or Zm00001d011486

5. UDPKIN-RXN:NIL (UDPKIN_RXN_p), EC 2.7.4.6
   0.81 UDP + 0.1 aATP + 1.73 H+ + 0.9 ATP + 0.19 aUDP ⇌ 0.18 UTP + 0.8 ADP + 0.82 UTP + 0.2 aADP  (plastid)
   Genes: Zm00001d029968 or Zm00001d023833